Pathway: Flagellar assembly - Sphingobium sp. JS3065
KEGG pathway spjs02040
Organism: Sphingobium sp. JS3065 (Prokaryotes > Bacteria > Alphaproteobacteria > Sphingobium)
Genes are placed on KEGG's reference pathway by orthology. The organism may not use every step.
Only part of this genome's gene assignments is listed here.
Class: Cellular Processes > Cell motility

Genes:
- flgB (NUH86_16360): flagellar basal-body rod protein FlgB [K02387]
- flgC (NUH86_16355): flagellar basal-body rod protein FlgC [K02388]
- NUH86_16345: flagellar hook-basal body complex protein [K02390]
- flgG (NUH86_16335): flagellar basal-body rod protein FlgG [K02392]
- flgK (NUH86_16315): flagellar hook-associated protein 1 [K02396]
- flgM (NUH86_16380): negative regulator of flagellin synthesis FlgM [K02398]
- flhA (NUH86_16395): flagellar biosynthesis protein FlhA [K02400]
- NUH86_16400: FliA/WhiG family RNA polymerase sigma factor [K02405]
- fliD (NUH86_16505): flagellar hook-associated protein 2 [K02407]
- fliE (NUH86_16425): flagellar hook-basal body complex protein FliE [K02408]
- fliF (NUH86_16430): flagellar M-ring protein FliF [K02409]
- fliG (NUH86_16435): flagellar motor switch protein FliG [K02410]
- fliN (NUH86_16470): flagellar motor switch protein FliN [K02417]
- NUH86_16475: flagellar biosynthetic protein FliO [K02418]
- fliP (NUH86_16480): flagellar biosynthesis protein FliP [K02419]
- fliQ (NUH86_16485): flagellar biosynthesis protein FliQ [K02420]
- fliR (NUH86_16490): flagellar biosynthesis protein FliR [K02421]
- NUH86_16510: flagellar protein FliS [K02422]
- rpoD (NUH86_07280): RNA polymerase primary sigma factor [K03086]
- rpoN (NUH86_12905): RNA polymerase sigma-54 factor [K03092]
